A KEGG organism pathway
Organism: Klebsiella pneumoniae subsp. pneumoniae KPNIH10 (Prokaryotes > Bacteria > Enterobacteria > Klebsiella)
Projected from a reference pathway through KEGG orthologs, so not all of it need apply to this organism.

Interactions and regulation (reference wiring, genes placed by orthology):
* Maltose activates malE.
* D-Ribose activates KPNIH10_00050 [rbsB] group (KPNIH10_00050 [rbsB], KPNIH10_01715 [rbsB], KPNIH10_07375 [rbsB], KPNIH10_13285 [rbsB]).
* D-Galactose activates KPNIH10_17820 [mglB].
* Dipeptide activates KPNIH10_14280 [dppA]/KPNIH10_25160 [dppA].

Genes:
* malE (KPNIH10_01400): sugar ABC transporter substrate-binding protein [K10108]
* KPNIH10_00050: D-ribose transporter subunit RbsB [K10439]
* KPNIH10_01715: transcriptional regulator [K10439]
* KPNIH10_07375: ABC transporter substrate-binding protein [K10439]
* KPNIH10_13285: sugar ABC transporter substrate-binding protein [K10439]
* KPNIH10_17820: sugar ABC transporter substrate-binding protein [K10540]
* KPNIH10_14280: peptide ABC transporter substrate-binding protein [K12368]
* KPNIH10_25160: peptide ABC transporter substrate-binding protein [K12368]

This pathway is Bacterial chemotaxis - Klebsiella pneumoniae subsp. pneumoniae KPNIH10.
KEGG pathway kpc02030
Class: Cellular Processes > Cell motility

Chemotaxis is the process by which cells sense chemical gradients in their environment and then move towards more favorable conditions. In chemotaxis, events at the receptors control autophosphorylation of the CheA histidine kinase, and the phosphohistidine is the substrate for the response regulator CheY, which catalyzes the transfer of the phosphoryl group to a conserved aspartate. The resulting CheY-P can interact with the switch mechanism in the motor. This interaction causes a change in behavior, such as in direction or speed of rotation of flagella.
